# Microbial metabolism in diverse environments - Lentilactobacillus buchneri subsp. silagei CD034
KEGG pathway lbn01120
Organism: Lentilactobacillus buchneri subsp. silagei CD034 (Prokaryotes > Bacteria > Bacilli > Lentilactobacillus)
Projected from a reference pathway through KEGG orthologs, so not all of it need apply to this organism.
Class: Pathway map

## Pentose phosphate pathway, oxidative phase, glucose-6P => ribulose-5P (module M00006, complete in this genome)
1. beta-D-Glucose 6-phosphate <=> D-Glucono-1,5-lactone 6-phosphate. beta-D-Glucose 6-phosphate + NADP+ <=> D-Glucono-1,5-lactone 6-phosphate + NADPH + H+ (R02736, EC 1.1.1.363, 1.1.1.49). Catalysed by glucose-6-phosphate 1-dehydrogenase: gpd (LBUCD034_2257). Alternatively: beta-D-Glucose 6-phosphate + NAD+ <=> D-Glucono-1,5-lactone 6-phosphate + NADH + H+ (R10907, EC 1.1.1.363). Catalysed by glucose-6-phosphate 1-dehydrogenase: gpd.
2. D-Glucono-1,5-lactone 6-phosphate <=> 6-Phospho-D-gluconate. D-Glucono-1,5-lactone 6-phosphate + H2O <=> 6-Phospho-D-gluconate (R02035, EC 3.1.1.31). Catalysed by 6-phosphogluconolactonase: LBUCD034_0055, LBUCD034_2084.
3. 6-Phospho-D-gluconate <=> D-Ribulose 5-phosphate. 6-Phospho-D-gluconate + NADP+ <=> D-Ribulose 5-phosphate + CO2 + NADPH + H+ (R01528, EC 1.1.1.44). Catalysed by 6-phosphogluconate dehydrogenase: pgd (LBUCD034_2216), gnd (LBUCD034_2259). Alternatively: 6-Phospho-D-gluconate + NAD+ <=> D-Ribulose 5-phosphate + CO2 + NADH + H+ (R10221, EC 1.1.1.343). Catalysed by 6-phosphogluconate dehydrogenase: pgd, gnd.

## Pentose phosphate pathway, archaea, fructose-6P => ribose-5P (module M00580, complete in this genome)
1. D-Fructose 6-phosphate <=> D-arabino-Hex-3-ulose 6-phosphate. D-arabino-Hex-3-ulose 6-phosphate <=> D-Fructose 6-phosphate (R05339, EC 5.3.1.27). Catalysed by 6-phospho-3-hexuloisomerase: hxlB (LBUCD034_0078).
2. D-arabino-Hex-3-ulose 6-phosphate <=> D-Ribulose 5-phosphate. D-Ribulose 5-phosphate + Formaldehyde <=> D-arabino-Hex-3-ulose 6-phosphate (R05338, EC 4.1.2.43). Catalysed by 3-hexulose-6-phosphate synthase: hxlA (LBUCD034_0077).
3. D-Ribulose 5-phosphate <=> D-Ribose 5-phosphate. D-Ribose 5-phosphate <=> D-Ribulose 5-phosphate (R01056, EC 5.3.1.6). Catalysed by ribose 5-phosphate isomerase A: rpiA (LBUCD034_1532).

## Phosphate acetyltransferase-acetate kinase pathway, acetyl-CoA => acetate (module M00579, complete in this genome)
1. Acetyl-CoA <=> Acetyl phosphate. Acetyl-CoA + Orthophosphate <=> CoA + Acetyl phosphate (R00230, EC 2.3.1.8). Catalysed by phosphate acetyltransferase: eutD (LBUCD034_1436).
2. Acetyl phosphate <=> Acetate. ATP + Acetate <=> ADP + Acetyl phosphate (R00315, EC 2.7.2.1). Catalysed by acetate kinase: ackA1 (LBUCD034_1088), ackA2 (LBUCD034_2204).

## Pentose phosphate pathway (Pentose phosphate cycle) (module M00004, partly present)
1. beta-D-Glucose 6-phosphate <=> D-Glucono-1,5-lactone 6-phosphate. Reaction R02736 (gpd), as in step 1 of module M00006. Alternatively: Reaction R10907 (gpd), as in step 1 of module M00006.
2. D-Glucono-1,5-lactone 6-phosphate <=> 6-Phospho-D-gluconate. Reaction R02035 (LBUCD034_0055, LBUCD034_2084), as in step 2 of module M00006.
3. 6-Phospho-D-gluconate <=> D-Ribulose 5-phosphate. Reaction R01528 (pgd, gnd), as in step 3 of module M00006. Alternatively: Reaction R10221 (pgd, gnd), as in step 3 of module M00006.
4. D-Ribulose 5-phosphate <=> D-Xylulose 5-phosphate (R01529, EC 5.1.3.1). Catalysed by ribulose-phosphate 3-epimerase: rpe (LBUCD034_1264).
5. From the product of step 3: D-Ribulose 5-phosphate <=> D-Ribose 5-phosphate. Reaction R01056 (rpiA), as in step 3 of module M00580.
6. D-Ribose 5-phosphate + D-Xylulose 5-phosphate <=> Sedoheptulose 7-phosphate + D-Glyceraldehyde 3-phosphate. Reaction R01641. No gene is listed for this step.
7. Sedoheptulose 7-phosphate + D-Glyceraldehyde 3-phosphate <=> D-Erythrose 4-phosphate + D-Fructose 6-phosphate. Reaction R08575. No gene is listed for this step.
8. D-Erythrose 4-phosphate + D-Xylulose 5-phosphate <=> D-Fructose 6-phosphate + D-Glyceraldehyde 3-phosphate. Reaction R01067. No gene is listed for this step.
9. D-Fructose 6-phosphate <=> alpha-D-Glucose 6-phosphate. alpha-D-Glucose 6-phosphate <=> D-Fructose 6-phosphate (R13199, EC 5.3.1.9). Catalysed by glucose-6-phosphate isomerase: pgi (LBUCD034_2341), pgi (LBUCD034_p0046).
10. alpha-D-Glucose 6-phosphate <=> beta-D-Glucose 6-phosphate (R02739, EC 5.3.1.9). Catalysed by glucose-6-phosphate isomerase: pgi.

## Semi-phosphorylative Entner-Doudoroff pathway, gluconate => glycerate-3P (module M00308, partly present)
1. D-Gluconic acid <=> 2-Dehydro-3-deoxy-D-gluconate. Reaction R01538. No gene is listed for this step.
2. 2-Dehydro-3-deoxy-D-gluconate <=> 2-Dehydro-3-deoxy-6-phospho-D-gluconate. ATP + 2-Dehydro-3-deoxy-D-gluconate <=> ADP + 2-Dehydro-3-deoxy-6-phospho-D-gluconate (R01541, EC 2.7.1.45). Catalysed by 2-dehydro-3-deoxygluconokinase: kdgk1 (LBUCD034_0076), kdgk3 (LBUCD034_0665).
3. 2-Dehydro-3-deoxy-6-phospho-D-gluconate <=> D-Glyceraldehyde 3-phosphate + Pyruvate (R05605, EC 4.1.2.14). Catalysed by 2-dehydro-3-deoxyphosphogluconate aldolase / (4S)-4-hydroxy-2-oxoglutarate aldolase: eda (LBUCD034_0079).
4. D-Glyceraldehyde 3-phosphate <=> 3-Phospho-D-glyceroyl phosphate. D-Glyceraldehyde 3-phosphate + Orthophosphate + NAD+ <=> 3-Phospho-D-glyceroyl phosphate + NADH + H+ (R01061, EC 1.2.1.12). Catalysed by glyceraldehyde 3-phosphate dehydrogenase (phosphorylating): gapA1 (LBUCD034_1448), gapA2 (LBUCD034_2181).
5. 3-Phospho-D-glyceroyl phosphate <=> 3-Phospho-D-glycerate. ATP + 3-Phospho-D-glycerate <=> ADP + 3-Phospho-D-glyceroyl phosphate (R01512, EC 2.7.2.3). Catalysed by phosphoglycerate kinase: pgk (LBUCD034_1447).

## C4-dicarboxylic acid cycle, NADP - malic enzyme type (module M00172, partly present)
1. Phosphoenolpyruvate <=> Oxaloacetate. Orthophosphate + Oxaloacetate <=> H2O + Phosphoenolpyruvate + CO2 (R00345, EC 4.1.1.31). Catalysed by phosphoenolpyruvate carboxylase: ppcA (LBUCD034_0886).
2. Oxaloacetate <=> (S)-Malate. Reaction R00343. No gene is listed for this step.
3. (S)-Malate <=> Pyruvate + CO2. Reaction R00216. No gene is listed for this step.
4. Pyruvate <=> Phosphoenolpyruvate. ATP + Pyruvate + Orthophosphate <=> AMP + Phosphoenolpyruvate + Diphosphate (R00206, EC 2.7.9.1). Catalysed by pyruvate, orthophosphate dikinase: ppdK (LBUCD034_1976).

## Further reactions
  Acetyl-CoA <=> Malonyl-CoA. ATP + Acetyl-CoA + HCO3- <=> ADP + Orthophosphate + Malonyl-CoA (R00742, EC 6.4.1.2). Catalysed by acetyl-CoA carboxylase, biotin carboxylase subunit: accC (LBUCD034_1732); acetyl-CoA carboxylase carboxyl transferase subunit alpha: accA (LBUCD034_1730); acetyl-CoA carboxylase carboxyl transferase subunit beta: accD (LBUCD034_1731); acetyl-CoA carboxylase biotin carboxyl carrier protein: accB (LBUCD034_1734).
  Fumarate <=> (S)-Malate. (S)-Malate <=> Fumarate + H2O (R01082, EC 4.2.1.2). Catalysed by fumarate hydratase, class II: fumC (LBUCD034_2369).
  Acetoacetyl-CoA <=> Acetyl-CoA. 2 Acetyl-CoA <=> CoA + Acetoacetyl-CoA (R00238, EC 2.3.1.9). Catalysed by acetyl-CoA C-acetyltransferase: LBUCD034_2162, atoB (LBUCD034_2285).
  2-Hydroxymuconate <=> gamma-Oxalocrotonate (R03966, EC 5.3.2.6). Catalysed by 4-oxalocrotonate tautomerase: xylH (LBUCD034_1196).
  Acetaldehyde <=> Acetyl-CoA. Acetaldehyde + CoA + NAD+ <=> Acetyl-CoA + NADH + H+ (R00228, EC 1.2.1.10). Catalysed by acetaldehyde dehydrogenase / alcohol dehydrogenase: adhE (LBUCD034_2244).
  2-Hydroxy-5-methyl-cis,cis-muconate <=> 2-Oxo-5-methyl-cis-muconate (R05389, EC 5.3.2.6). Catalysed by 4-oxalocrotonate tautomerase: xylH.
  2-Oxoglutarate <=> L-Glutamate. L-Glutamate + NADP+ + H2O <=> 2-Oxoglutarate + Ammonia + NADPH + H+ (R00248, EC 1.4.1.4). Catalysed by glutamate dehydrogenase (NADP+): gdh (LBUCD034_0216).
  D-Glyceraldehyde 3-phosphate <=> Glycerone phosphate (R01015, EC 5.3.1.1). Catalysed by triosephosphate isomerase (TIM): tpiA (LBUCD034_1446).
  5-Oxopentanoate <=> Glutarate. 5-Oxopentanoate + NAD+ + H2O <=> Glutarate + NADH + H+ (R02401, EC 1.2.1.20). Catalysed by succinate-semialdehyde dehydrogenase / glutarate-semialdehyde dehydrogenase: gabD (LBUCD034_0389).
  Glycine <=> L-Serine. 5,10-Methylenetetrahydrofolate + Glycine + H2O <=> Tetrahydrofolate + L-Serine (R00945, EC 2.1.2.1). Catalysed by glycine hydroxymethyltransferase: glyA (LBUCD034_0990).
  D-Glycerate <=> 2-Phospho-D-glycerate. D-Glycerate + ATP <=> 2-Phospho-D-glycerate + ADP (R08572, EC 2.7.1.165). Catalysed by glycerate 2-kinase: garK (LBUCD034_2465).
  2-Phospho-D-glycerate <=> Phosphoenolpyruvate. 2-Phospho-D-glycerate <=> Phosphoenolpyruvate + H2O (R00658, EC 4.2.1.11). Catalysed by enolase 1/2/3: eno (LBUCD034_1445).
  4-Methylbenzyl alcohol <=> p-Tolualdehyde. 4-Methylbenzyl alcohol + NAD+ <=> p-Tolualdehyde + NADH + H+ (R05282, EC 1.1.1.90). Catalysed by aryl-alcohol dehydrogenase: adh1 (LBUCD034_0155), LBUCD034_0872, adhC (LBUCD034_2003).
  2-Methylbenzyl alcohol <=> 2-Methylbenzaldehyde. 2-Methylbenzyl alcohol + NAD+ <=> 2-Methylbenzaldehyde + NADH + H+ (R05348, EC 1.1.1.90). Catalysed by aryl-alcohol dehydrogenase: adh1, LBUCD034_0872, adhC.
  3-Methylbenzyl alcohol <=> 3-Methylbenzaldehyde. 3-Methylbenzyl alcohol + NAD+ <=> 3-Methylbenzaldehyde + NADH + H+ (R05347, EC 1.1.1.90). Catalysed by aryl-alcohol dehydrogenase: adh1, LBUCD034_0872, adhC.
  (3S)-3-Hydroxyadipyl-CoA <=> 3-Oxoadipyl-CoA. (3S)-3-Hydroxyadipyl-CoA + NAD+ <=> 3-Oxoadipyl-CoA + NADH + H+ (R06941, EC 1.1.1.157). Catalysed by 3-hydroxybutyryl-CoA dehydrogenase: hbd1 (LBUCD034_0049), LBUCD034_0128, hbd3 (LBUCD034_2391).
  Formate + Tetrahydrofolate <=> 10-Formyltetrahydrofolate. Tetrahydrofolate + Formate + ATP <=> ADP + Orthophosphate + 10-Formyltetrahydrofolate (R00943, EC 6.3.4.3). Catalysed by formate--tetrahydrofolate ligase: fhs (LBUCD034_1217).
  10-Formyltetrahydrofolate <=> 5,10-Methenyltetrahydrofolate. 5,10-Methenyltetrahydrofolate + H2O <=> 10-Formyltetrahydrofolate + H+ (R01655, EC 3.5.4.9). Catalysed by methylenetetrahydrofolate dehydrogenase (NADP+) / methenyltetrahydrofolate cyclohydrolase: folD (LBUCD034_1281).
  5,10-Methenyltetrahydrofolate <=> 5,10-Methylenetetrahydrofolate. 5,10-Methylenetetrahydrofolate + NADP+ <=> 5,10-Methenyltetrahydrofolate + NADPH (R01220, EC 1.5.1.5). Catalysed by methylenetetrahydrofolate dehydrogenase (NADP+) / methenyltetrahydrofolate cyclohydrolase: folD.
  5,10-Methylenetetrahydrofolate <=> 5-Methyltetrahydrofolate. 5-Methyltetrahydrofolate + NAD+ <=> 5,10-Methylenetetrahydrofolate + NADH + H+ (R07168, EC 1.5.1.54). Catalysed by methylenetetrahydrofolate reductase (NADH): metF (LBUCD034_0366).
  D-Galactonate <=> 2-Dehydro-3-deoxy-D-galactonate. D-Galactonate <=> 2-Dehydro-3-deoxy-D-galactonate + H2O (R03033, EC 4.2.1.6). Catalysed by galactonate dehydratase: LBUCD034_1946.
  L-Aspartate <=> 4-Phospho-L-aspartate. ATP + L-Aspartate <=> ADP + 4-Phospho-L-aspartate (R00480, EC 2.7.2.4). Catalysed by aspartate kinase: lysc1 (LBUCD034_2078), lysc3 (LBUCD034_2405).
  4-Phospho-L-aspartate <=> L-Aspartate 4-semialdehyde. L-Aspartate 4-semialdehyde + Orthophosphate + NADP+ <=> 4-Phospho-L-aspartate + NADPH + H+ (R02291, EC 1.2.1.11). Catalysed by aspartate-semialdehyde dehydrogenase: asd (LBUCD034_2071).
  L-Ribulose 5-phosphate <=> D-Xylulose 5-phosphate (R05850, EC 5.1.3.4). Catalysed by L-ribulose-5-phosphate 4-epimerase: araD (LBUCD034_0479).
  D-Galacturonate <=> D-Tagaturonate (R01983, EC 5.3.1.12). Catalysed by glucuronate isomerase: uxaC (LBUCD034_2207).
  Benzyl alcohol <=> Benzaldehyde. Benzyl alcohol + NAD+ <=> Benzaldehyde + NADH + H+ (R01763, EC 1.1.1.90). Catalysed by aryl-alcohol dehydrogenase: adh1, LBUCD034_0872, adhC.
  Glycolaldehyde <=> Glycolate. Glycolaldehyde + NAD+ + H2O <=> Glycolate + NADH + H+ (R01333, EC 1.2.1.21). Catalysed by lactaldehyde dehydrogenase / glycolaldehyde dehydrogenase: aldA (LBUCD034_0873).
  Pyruvate <=> Phosphoenolpyruvate. ATP + Pyruvate <=> ADP + Phosphoenolpyruvate (R00200, EC 2.7.1.40). Catalysed by pyruvate kinase: pyk (LBUCD034_1164).
  Pyruvate <=> Acetyl-CoA. Pyruvate + CoA + NAD+ <=> Acetyl-CoA + CO2 + NADH + H+ (R00209, EC 1.2.1.104). Catalysed by pyruvate dehydrogenase E1 component subunit alpha: pdhA (LBUCD034_0781); pyruvate dehydrogenase E1 component subunit beta: pdhB (LBUCD034_0782); dihydrolipoyl dehydrogenase: pdhD (LBUCD034_0784); pyruvate dehydrogenase E2 component (dihydrolipoyllysine-residue acetyltransferase): pdhC (LBUCD034_0783).
  Succinate semialdehyde <=> Succinate. Succinate semialdehyde + NAD+ + H2O <=> Succinate + NADH + H+ (R00713, EC 1.2.1.16). Catalysed by succinate-semialdehyde dehydrogenase / glutarate-semialdehyde dehydrogenase: gabD.
  Succinate semialdehyde <=> Succinate. Succinate semialdehyde + NADP+ + H2O <=> Succinate + NADPH + H+ (R00714, EC 1.2.1.16, 1.2.1.79). Catalysed by succinate-semialdehyde dehydrogenase / glutarate-semialdehyde dehydrogenase: gabD.
  (S)-3-Hydroxybutanoyl-CoA <=> Acetoacetyl-CoA. (S)-3-Hydroxybutanoyl-CoA + NADP+ <=> Acetoacetyl-CoA + NADPH + H+ (R01976, EC 1.1.1.157). Catalysed by 3-hydroxybutyryl-CoA dehydrogenase: hbd1, LBUCD034_0128, hbd3.
  2-Oxoglutarate <=> Succinyl-CoA. 2-Oxoglutarate + CoA + NAD+ <=> Succinyl-CoA + CO2 + NADH + H+ (R08549, EC 1.2.1.105). Catalysed by dihydrolipoyl dehydrogenase: pdhD.
  3-Phospho-D-glycerate <=> 3-Phosphonooxypyruvate. 3-Phospho-D-glycerate + NAD+ <=> 3-Phosphonooxypyruvate + NADH + H+ (R01513, EC 1.1.1.95). Catalysed by D-3-phosphoglycerate dehydrogenase / 2-oxoglutarate reductase: LBUCD034_0059, LBUCD034_0066, sera1 (LBUCD034_0313), LBUCD034_0654, LBUCD034_0871.
  D-Fructose 6-phosphate <=> D-Erythrose 4-phosphate. D-Fructose 6-phosphate + Orthophosphate <=> Acetyl phosphate + D-Erythrose 4-phosphate + H2O (R00761, EC 4.1.2.22). Catalysed by xylulose-5-phosphate/fructose-6-phosphate phosphoketolase: xpk1 (LBUCD034_2069), xpk2 (LBUCD034_2233).
  D-Ribose 5-phosphate <=> 5-Phospho-alpha-D-ribose 1-diphosphate. ATP + D-Ribose 5-phosphate <=> AMP + 5-Phospho-alpha-D-ribose 1-diphosphate (R01049, EC 2.7.6.1). Catalysed by ribose-phosphate pyrophosphokinase: prs (LBUCD034_0769), prsa3 (LBUCD034_1652).
  L-Serine <=> 5,10-Methylenetetrahydromethanopterin. L-Serine + 5,6,7,8-Tetrahydromethanopterin <=> 5,10-Methylenetetrahydromethanopterin + Glycine + H2O (R09099, EC 2.1.2.1). Catalysed by glycine hydroxymethyltransferase: glyA.
  2-Phospho-D-glycerate <=> 3-Phospho-D-glycerate (R01518, EC 5.4.2.11). Catalysed by 2,3-bisphosphoglycerate-dependent phosphoglycerate mutase: gpmA (LBUCD034_0626), pgm3 (LBUCD034_1534).
  alpha-D-Glucose 6-phosphate <=> beta-D-Fructose 6-phosphate (R02740, EC 5.3.1.9). Catalysed by glucose-6-phosphate isomerase: pgi.
  Formate <=> CO2. Formate + NAD+ <=> H+ + CO2 + NADH (R00519, EC 1.17.1.9). Catalysed by formate dehydrogenase: fdh (LBUCD034_0050).
  D-Gluconic acid <=> 6-Phospho-D-gluconate. ATP + D-Gluconic acid <=> ADP + 6-Phospho-D-gluconate (R01737, EC 2.7.1.12). Catalysed by gluconokinase: gntk1 (LBUCD034_1725), gntk3 (LBUCD034_2205).
  2-Dehydro-3-deoxy-D-gluconate <=> (4S)-4,6-Dihydroxy-2,5-dioxohexanoate. 2-Dehydro-3-deoxy-D-gluconate + NAD+ <=> (4S)-4,6-Dihydroxy-2,5-dioxohexanoate + NADH + H+ (R01542, EC 1.1.1.127). Catalysed by 2-dehydro-3-deoxy-D-gluconate 5-dehydrogenase: kduD (LBUCD034_0058), LBUCD034_2166.
  L-Aspartate 4-semialdehyde <=> (2S,4S)-4-Hydroxy-2,3,4,5-tetrahydrodipicolinate. L-Aspartate 4-semialdehyde + Pyruvate <=> (2S,4S)-4-Hydroxy-2,3,4,5-tetrahydrodipicolinate + H2O (R10147, EC 4.3.3.7). Catalysed by 4-hydroxy-tetrahydrodipicolinate synthase: dapA (LBUCD034_2074).
  2-Oxohept-3-enedioate <=> 2,4-Dihydroxyhept-2-enedioate. 2-Oxohept-3-enedioate + H2O <=> 2,4-Dihydroxyhept-2-enedioate (R04132, EC 4.2.1.-). Catalysed by 2-oxo-hept-3-ene-1,7-dioate hydratase: mhpD (LBUCD034_0847).
  Ammonia <=> L-Glutamine. ATP + L-Glutamate + Ammonia <=> ADP + Orthophosphate + L-Glutamine (R00253, EC 6.3.1.2). Catalysed by glutamine synthetase: glnA (LBUCD034_1294).
  Allantoate <=> (S)-Ureidoglycine. Allantoate + H2O <=> (S)-Ureidoglycine + Ammonia + CO2 (R02423, EC 3.5.3.9). Catalysed by allantoate deiminase: LBUCD034_2276.
  Acrylic acid <=> Acrylamide. Acrylic acid + Ammonia <=> Acrylamide + H2O (R05551, EC 3.5.1.4). Catalysed by amidase: LBUCD034_0112, nylA (LBUCD034_2231).
  3'-Phosphoadenylyl sulfate <=> Adenylyl sulfate. 3'-Phosphoadenylyl sulfate + H2O <=> Adenylyl sulfate + Orthophosphate (R00508, EC 3.1.3.7). Catalysed by bifunctional oligoribonuclease and PAP phosphatase NrnA: LBUCD034_1059.
  O-Succinyl-L-homoserine + Hydrogen sulfide <=> L-Homocysteine + Succinate (R01288, EC 2.5.1.48). Catalysed by cystathionine gamma-synthase: metB (LBUCD034_0676).
  Carbamoyl phosphate <=> Ammonia + CO2. ATP + Ammonia + HCO3- <=> ADP + Carbamoyl phosphate + H2O (R00150, EC 2.7.2.2). Catalysed by carbamate kinase: arcc1 (LBUCD034_0097), arcc3 (LBUCD034_0351), arcc5 (LBUCD034_0506).
  D-Glucose 1-phosphate <=> UDP-glucose. UTP + D-Glucose 1-phosphate <=> Diphosphate + UDP-glucose (R00289, EC 2.7.7.9). Catalysed by UTP--glucose-1-phosphate uridylyltransferase: galU (LBUCD034_1461), galU (LBUCD034_p0019).
  (R)-Lactate <=> Pyruvate. (R)-Lactate + NAD+ <=> Pyruvate + NADH + H+ (R00704, EC 1.1.1.28). Catalysed by D-lactate dehydrogenase: ldhD1 (LBUCD034_0326), ldhD2 (LBUCD034_1104), ldhD3 (LBUCD034_1511), ldhD4 (LBUCD034_2366).
  Ethanol <=> Acetaldehyde. Ethanol + NAD+ <=> Acetaldehyde + NADH + H+ (R00754, EC 1.1.1.1). Catalysed by acetaldehyde dehydrogenase / alcohol dehydrogenase: adhE; alcohol dehydrogenase, propanol-preferring: adhA (LBUCD034_1321), adh2 (LBUCD034_1453).
  alpha-D-Glucose <=> beta-D-Glucose (R01602, EC 5.1.3.3). Catalysed by aldose 1-epimerase: aep1 (LBUCD034_2202).
  beta-D-Glucose <=> beta-D-Glucose 6-phosphate. ATP + beta-D-Glucose <=> ADP + beta-D-Glucose 6-phosphate (R01600, EC 2.7.1.2). Catalysed by glucokinase: glcK (LBUCD034_1300), LBUCD034_2113.
  alpha-D-Glucose <=> alpha-D-Glucose 6-phosphate. ATP + alpha-D-Glucose <=> ADP + alpha-D-Glucose 6-phosphate (R01786, EC 2.7.1.2). Catalysed by glucokinase: glcK, LBUCD034_2113.
  D-Glucose 1-phosphate <=> alpha-D-Glucose 6-phosphate (R00959, EC 5.4.2.2). Catalysed by phosphoglucomutase: pgmA (LBUCD034_2171).
  Butanal <=> Butanoyl-CoA. Butanal + CoA + NAD+ <=> Butanoyl-CoA + NADH + H+ (R01172, EC 1.2.1.10). Catalysed by acetaldehyde dehydrogenase / alcohol dehydrogenase: adhE.
  Benzoyl phosphate <=> Benzoate. Benzoyl phosphate + H2O <=> Benzoate + Orthophosphate (R01421, EC 3.6.1.7). Catalysed by acylphosphatase: acyP (LBUCD034_1316).
  D-Glucuronate <=> D-Fructuronate (R01482, EC 5.3.1.12). Catalysed by glucuronate isomerase: uxaC.
  Pyridoxine <=> Pyridoxal. Pyridoxine + NADP+ <=> Pyridoxal + NADPH + H+ (R01708, EC 1.1.1.65). Catalysed by pyridoxine 4-dehydrogenase: LBUCD034_0357.
  L-Homoserine <=> O-Phospho-L-homoserine. ATP + L-Homoserine <=> ADP + O-Phospho-L-homoserine (R01771, EC 2.7.1.39). Catalysed by homoserine kinase: thrb1 (LBUCD034_1543), thrb3 (LBUCD034_2408).
  O-Phospho-L-homoserine <=> L-Threonine. O-Phospho-L-homoserine + H2O <=> L-Threonine + Orthophosphate (R01466, EC 4.2.3.1). Catalysed by threonine synthase: thrC (LBUCD034_2407).
  L-Homoserine <=> L-Aspartate 4-semialdehyde. L-Homoserine + NAD+ <=> L-Aspartate 4-semialdehyde + NADH + H+ (R01773, EC 1.1.1.3). Catalysed by homoserine dehydrogenase: thrA (LBUCD034_2406).
  L-Homoserine <=> L-Aspartate 4-semialdehyde. L-Homoserine + NADP+ <=> L-Aspartate 4-semialdehyde + NADPH + H+ (R01775, EC 1.1.1.3). Catalysed by homoserine dehydrogenase: thrA.
  L-Homoserine <=> O-Succinyl-L-homoserine. Succinyl-CoA + L-Homoserine <=> CoA + O-Succinyl-L-homoserine (R01777, EC 2.3.1.46). Catalysed by homoserine O-succinyltransferase/O-acetyltransferase: metA (LBUCD034_1858).
  (S)-Lactaldehyde <=> (S)-Lactate. (S)-Lactaldehyde + NAD+ + H2O <=> (S)-Lactate + NADH + H+ (R01446, EC 1.2.1.22). Catalysed by lactaldehyde dehydrogenase / glycolaldehyde dehydrogenase: aldA.
  (S)-Lactate <=> Pyruvate. (S)-Lactate + NAD+ <=> Pyruvate + NADH + H+ (R00703, EC 1.1.1.27). Catalysed by L-lactate dehydrogenase: hic1 (LBUCD034_0318), hic2 (LBUCD034_0320), ldhL (LBUCD034_1629).
  (S)-Lactate <=> (S)-Malate. (S)-Malate <=> (S)-Lactate + CO2 (R11074, EC 4.1.1.101). Catalysed by malolactic enzyme: mleS (LBUCD034_2368).
  D-Mannonate <=> D-Fructuronate. D-Mannonate + NAD+ <=> D-Fructuronate + NADH + H+ (R02454, EC 1.1.1.57). Catalysed by fructuronate reductase: LBUCD034_2208.
  N-Succinyl-LL-2,6-diaminoheptanedioate <=> LL-2,6-Diaminoheptanedioate. N-Succinyl-LL-2,6-diaminoheptanedioate + H2O <=> Succinate + LL-2,6-Diaminoheptanedioate (R02734, EC 3.5.1.18). Catalysed by succinyl-diaminopimelate desuccinylase: dapE2 (LBUCD034_0091), dapE3 (LBUCD034_0218), pepv3 (LBUCD034_1973), dape5 (LBUCD034_2016).
  LL-2,6-Diaminoheptanedioate <=> meso-2,6-Diaminoheptanedioate (R02735, EC 5.1.1.7). Catalysed by diaminopimelate epimerase: dapF (LBUCD034_2079).
  meso-2,6-Diaminoheptanedioate <=> L-Lysine. meso-2,6-Diaminoheptanedioate <=> L-Lysine + CO2 (R00451, EC 4.1.1.20). Catalysed by diaminopimelate decarboxylase: lysA (LBUCD034_2077).
  2-Carboxy-2,5-dihydro-5-oxofuran-2-acetate <=> 2-Oxo-2,3-dihydrofuran-5-acetate. 2-Carboxy-2,5-dihydro-5-oxofuran-2-acetate <=> 2-Oxo-2,3-dihydrofuran-5-acetate + CO2 (R03470, EC 4.1.1.44). Catalysed by 4-carboxymuconolactone decarboxylase: LBUCD034_1863.
  O-Phospho-L-serine <=> 3-Phosphonooxypyruvate. O-Phospho-L-serine + 2-Oxoglutarate <=> 3-Phosphonooxypyruvate + L-Glutamate (R04173, EC 2.6.1.52). Catalysed by phosphoserine aminotransferase: serC (LBUCD034_0314).
  2,3,4,5-Tetrahydrodipicolinate <=> (2S,4S)-4-Hydroxy-2,3,4,5-tetrahydrodipicolinate. 2,3,4,5-Tetrahydrodipicolinate + NAD+ + H2O <=> (2S,4S)-4-Hydroxy-2,3,4,5-tetrahydrodipicolinate + NADH + H+ (R04198, EC 1.17.1.8). Catalysed by 4-hydroxy-tetrahydrodipicolinate reductase: dapB (LBUCD034_2073).
  2,3,4,5-Tetrahydrodipicolinate <=> (2S,4S)-4-Hydroxy-2,3,4,5-tetrahydrodipicolinate. 2,3,4,5-Tetrahydrodipicolinate + NADP+ + H2O <=> (2S,4S)-4-Hydroxy-2,3,4,5-tetrahydrodipicolinate + NADPH + H+ (R04199, EC 1.17.1.8). Catalysed by 4-hydroxy-tetrahydrodipicolinate reductase: dapB.
  N-Succinyl-LL-2,6-diaminoheptanedioate <=> N-Succinyl-2-L-amino-6-oxoheptanedioate. N-Succinyl-LL-2,6-diaminoheptanedioate + 2-Oxoglutarate <=> N-Succinyl-2-L-amino-6-oxoheptanedioate + L-Glutamate (R04475, EC 2.6.1.17). Catalysed by acetylornithine/N-succinyldiaminopimelate aminotransferase: argD (LBUCD034_1851).
  Chloroacetic acid <=> Glycolate. Chloroacetic acid + H2O <=> Glycolate + Hydrochloric acid (R05287, EC 3.8.1.2). Catalysed by 2-haloacid dehalogenase: LBUCD034_0197.
  trans-3-Chloro-2-propene-1-ol <=> trans-3-Chloroallyl aldehyde. trans-3-Chloro-2-propene-1-ol + NAD+ <=> trans-3-Chloroallyl aldehyde + NADH + H+ (R05233, EC 1.1.1.1). Catalysed by acetaldehyde dehydrogenase / alcohol dehydrogenase: adhE; alcohol dehydrogenase, propanol-preferring: adhA, adh2.
  cis-3-Chloro-2-propene-1-ol <=> cis-3-Chloroallyl aldehyde. cis-3-Chloro-2-propene-1-ol + NAD+ <=> cis-3-Chloroallyl aldehyde + NADH + H+ (R05234, EC 1.1.1.1). Catalysed by acetaldehyde dehydrogenase / alcohol dehydrogenase: adhE; alcohol dehydrogenase, propanol-preferring: adhA, adh2.
  D-Mannonate <=> 2-Dehydro-3-deoxy-D-gluconate. D-Mannonate <=> 2-Dehydro-3-deoxy-D-gluconate + H2O (R05606, EC 4.2.1.8). Catalysed by mannonate dehydratase: uxuA (LBUCD034_0664).
  1-Hydroxymethylnaphthalene <=> 1-Naphthaldehyde. 1-Hydroxymethylnaphthalene + NAD+ <=> 1-Naphthaldehyde + NADH + H+ (R06917, EC 1.1.1.1). Catalysed by acetaldehyde dehydrogenase / alcohol dehydrogenase: adhE; alcohol dehydrogenase, propanol-preferring: adhA, adh2.
  (2-Naphthyl)methanol <=> 2-Naphthaldehyde. (2-Naphthyl)methanol + NAD+ <=> 2-Naphthaldehyde + NADH + H+ (R06927, EC 1.1.1.1). Catalysed by acetaldehyde dehydrogenase / alcohol dehydrogenase: adhE; alcohol dehydrogenase, propanol-preferring: adhA, adh2.
  2-Phenylacetamide <=> Phenylacetic acid. 2-Phenylacetamide + H2O <=> Phenylacetic acid + Ammonia (R02540, EC 3.5.1.4). Catalysed by amidase: LBUCD034_0112, nylA.
  Benzamide <=> Benzoate. Benzamide + H2O <=> Benzoate + Ammonia (R05590, EC 3.5.1.4). Catalysed by amidase: LBUCD034_0112, nylA.

## Modules complete in this genome
  Pentose phosphate pathway, oxidative phase, glucose-6P => ribulose-5P (M00006)
  Phosphate acetyltransferase-acetate kinase pathway, acetyl-CoA => acetate (M00579)
  Pentose phosphate pathway, archaea, fructose-6P => ribose-5P (M00580)

## Related pathways
  Glycolysis / Gluconeogenesis; Citrate cycle (TCA cycle); Pentose phosphate pathway; Fructose and mannose metabolism; Ascorbate and aldarate metabolism; Purine metabolism; Glycine, serine and threonine metabolism; Lysine biosynthesis; Lysine degradation; Tyrosine metabolism; Phenylalanine metabolism; Benzoate degradation; Inositol phosphate metabolism; Pyruvate metabolism; Xylene degradation; Chloroalkane and chloroalkene degradation; Naphthalene degradation; Aminobenzoate degradation; Glyoxylate and dicarboxylate metabolism; Styrene degradation; Methane metabolism; Carbon fixation by Calvin cycle; Other carbon fixation pathways; Vitamin B6 metabolism; Nicotinate and nicotinamide metabolism; Limonene degradation; Nitrogen metabolism; Sulfur metabolism; Caprolactam degradation
